A KEGG organism pathway
Organism: Streptococcus pneumoniae A026 (serotype 19F) (Prokaryotes > Bacteria > Bacilli > Streptococcus)
Genes are placed on KEGG's reference pathway by orthology. The organism may not use every step.

[Reactions]
- L-Selenocysteine => L-Alanine + Hydrogen selenide. L-Selenocysteine + Reduced acceptor <=> Hydrogen selenide + L-Alanine + Acceptor (R03599, EC 4.4.1.16). Catalysed by cysteine desulfurase / selenocysteine lyase: T308_06285.
- L-Selenocysteine => L-Selenocystathionine. O-Phosphorylhomoserine + L-Selenocysteine <=> L-Selenocystathionine + Orthophosphate (R04944, EC 2.5.1.48). Catalysed by cystathionine gamma-synthase: T308_06925.
- L-Selenocystathionine => Selenohomocysteine. L-Selenocystathionine + H2O <=> Selenohomocysteine + Ammonia + Pyruvate (R04941, EC 4.4.1.13). Catalysed by cysteine-S-conjugate beta-lyase: T308_06920.
- Selenohomocysteine => L-Selenomethionine. Selenohomocysteine + 5-Methyltetrahydropteroyltri-L-glutamate <=> L-Selenomethionine + Tetrahydropteroyltri-L-glutamate (R09365, EC 2.1.1.14). Catalysed by 5-methyltetrahydropteroyltriglutamate--homocysteine methyltransferase: T308_02775.
- L-Selenomethionine => Selenomethionyl-tRNA(Met). ATP + L-Selenomethionine + tRNA(Met) <=> AMP + Diphosphate + Selenomethionyl-tRNA(Met) (R04773, EC 6.1.1.10). Catalysed by methionyl-tRNA synthetase: T308_06670.
- L-Selenocysteine => L-Selenocystathionine. O-Succinyl-L-homoserine + L-Selenocysteine <=> L-Selenocystathionine + Succinate (R04946, EC 2.5.1.48). Catalysed by cystathionine gamma-synthase: T308_06925.
- Selenite => Hydrogen selenide. Hydrogen selenide + 3 NADP+ + 3 H2O <=> Selenite + 3 NADPH + 5 H+ (R03596, EC 1.8.1.9). Catalysed by thioredoxin reductase (NADPH): T308_03760.
- Methylselenic acid => Methaneselenol. 2 NADPH + 2 H+ + Methylselenic acid <=> 2 NADP+ + 2 H2O + Methaneselenol (R09372, EC 1.8.1.9). Catalysed by thioredoxin reductase (NADPH): T308_03760.

Name of this pathway: Selenocompound metabolism - Streptococcus pneumoniae A026 (serotype 19F)
KEGG pathway spnn00450
Class: Metabolism > Metabolism of other amino acids
